Pathway: Fatty acid metabolism - Indicator indicator (greater honeyguide)
KEGG pathway iin01212
Organism: Indicator indicator (greater honeyguide) (Eukaryotes > Animals > Birds > other Telluraves)
Projected from a reference pathway through KEGG orthologs, so not all of it need apply to this organism.
Only part of this genome's gene assignments is listed here.
Class: Pathway map

[Fatty acid biosynthesis, elongation (module M00083, complete in this genome)]
1) Acetyl-[acyl-carrier protein] + Malonyl-[acyl-carrier protein] => Acetoacetyl-[acp]. Acetyl-[acyl-carrier protein] + Malonyl-[acyl-carrier protein] <=> Acetoacetyl-[acp] + CO2 + Acyl-carrier protein (R04355, EC 2.3.1.179, 2.3.1.85). Catalysed by fatty acid synthase, animal type: FASN (128976462); 3-oxoacyl-[acyl-carrier-protein] synthase II: OXSM (128969979).
2) Acetoacetyl-[acp] => (3R)-3-Hydroxybutanoyl-[acyl-carrier protein]. (3R)-3-Hydroxybutanoyl-[acyl-carrier protein] + NADP+ <=> Acetoacetyl-[acp] + NADPH + H+ (R04533, EC 2.3.1.85). Catalysed by fatty acid synthase, animal type: FASN.
3) (3R)-3-Hydroxybutanoyl-[acyl-carrier protein] => But-2-enoyl-[acyl-carrier protein]. (3R)-3-Hydroxybutanoyl-[acyl-carrier protein] <=> But-2-enoyl-[acyl-carrier protein] + H2O (R04428, EC 2.3.1.85, 4.2.1.-). Catalysed by fatty acid synthase, animal type: FASN; 3-hydroxyacyl-thioester dehydratase, animal type: HTD2 (128971778).
4) But-2-enoyl-[acyl-carrier protein] => Butyryl-[acp]. Butyryl-[acp] + NADP+ <=> But-2-enoyl-[acyl-carrier protein] + NADPH + H+ (R04430, EC 2.3.1.85, 1.3.1.-). Catalysed by fatty acid synthase, animal type: FASN; mitochondrial enoyl-[acyl-carrier protein] reductase / trans-2-enoyl-CoA reductase: MECR (128977730).
5) Butyryl-[acp] + Malonyl-[acyl-carrier protein] => 3-Oxohexanoyl-[acp]. Butyryl-[acp] + Malonyl-[acyl-carrier protein] <=> 3-Oxohexanoyl-[acp] + CO2 + Acyl-carrier protein (R04952, EC 2.3.1.179, 2.3.1.85). Catalysed by fatty acid synthase, animal type: FASN; 3-oxoacyl-[acyl-carrier-protein] synthase II: OXSM.
6) 3-Oxohexanoyl-[acp] => (3R)-3-Hydroxyhexanoyl-[acyl-carrier protein]. (3R)-3-Hydroxyhexanoyl-[acyl-carrier protein] + NADP+ <=> 3-Oxohexanoyl-[acp] + NADPH + H+ (R04953, EC 2.3.1.85). Catalysed by fatty acid synthase, animal type: FASN.
7) (3R)-3-Hydroxyhexanoyl-[acyl-carrier protein] => trans-Hex-2-enoyl-[acp]. (3R)-3-Hydroxyhexanoyl-[acyl-carrier protein] <=> trans-Hex-2-enoyl-[acp] + H2O (R04954, EC 2.3.1.85, 4.2.1.-). Catalysed by fatty acid synthase, animal type: FASN; 3-hydroxyacyl-thioester dehydratase, animal type: HTD2.
8) trans-Hex-2-enoyl-[acp] => Hexanoyl-[acp]. Hexanoyl-[acp] + NADP+ <=> trans-Hex-2-enoyl-[acp] + NADPH + H+ (R04956, EC 2.3.1.85, 1.3.1.-). Catalysed by fatty acid synthase, animal type: FASN; mitochondrial enoyl-[acyl-carrier protein] reductase / trans-2-enoyl-CoA reductase: MECR.
9) Hexanoyl-[acp] + Malonyl-[acyl-carrier protein] => 3-Oxooctanoyl-[acp]. Hexanoyl-[acp] + Malonyl-[acyl-carrier protein] <=> 3-Oxooctanoyl-[acp] + CO2 + Acyl-carrier protein (R04957, EC 2.3.1.179, 2.3.1.85). Catalysed by fatty acid synthase, animal type: FASN; 3-oxoacyl-[acyl-carrier-protein] synthase II: OXSM.
10) 3-Oxooctanoyl-[acp] => (3R)-3-Hydroxyoctanoyl-[acyl-carrier protein]. (3R)-3-Hydroxyoctanoyl-[acyl-carrier protein] + NADP+ <=> 3-Oxooctanoyl-[acp] + NADPH + H+ (R04536, EC 2.3.1.85). Catalysed by fatty acid synthase, animal type: FASN.
11) (3R)-3-Hydroxyoctanoyl-[acyl-carrier protein] => trans-Oct-2-enoyl-[acp]. (3R)-3-Hydroxyoctanoyl-[acyl-carrier protein] <=> trans-Oct-2-enoyl-[acp] + H2O (R04537, EC 2.3.1.85, 4.2.1.-). Catalysed by fatty acid synthase, animal type: FASN; 3-hydroxyacyl-thioester dehydratase, animal type: HTD2.
12) trans-Oct-2-enoyl-[acp] => Octanoyl-[acp]. Octanoyl-[acp] + NADP+ <=> trans-Oct-2-enoyl-[acp] + NADPH + H+ (R04959, EC 2.3.1.85, 1.3.1.-). Catalysed by fatty acid synthase, animal type: FASN; mitochondrial enoyl-[acyl-carrier protein] reductase / trans-2-enoyl-CoA reductase: MECR.
13) Octanoyl-[acp] + Malonyl-[acyl-carrier protein] => 3-Oxodecanoyl-[acp]. Octanoyl-[acp] + Malonyl-[acyl-carrier protein] <=> 3-Oxodecanoyl-[acp] + CO2 + Acyl-carrier protein (R04960, EC 2.3.1.179, 2.3.1.85). Catalysed by fatty acid synthase, animal type: FASN; 3-oxoacyl-[acyl-carrier-protein] synthase II: OXSM.
14) 3-Oxodecanoyl-[acp] => (3R)-3-Hydroxydecanoyl-[acyl-carrier protein]. (3R)-3-Hydroxydecanoyl-[acyl-carrier protein] + NADP+ <=> 3-Oxodecanoyl-[acp] + NADPH (R04534, EC 2.3.1.85). Catalysed by fatty acid synthase, animal type: FASN.
15) (3R)-3-Hydroxydecanoyl-[acyl-carrier protein] => trans-Dec-2-enoyl-[acp]. (3R)-3-Hydroxydecanoyl-[acyl-carrier protein] <=> trans-Dec-2-enoyl-[acp] + H2O (R04535, EC 2.3.1.85, 4.2.1.-). Catalysed by fatty acid synthase, animal type: FASN; 3-hydroxyacyl-thioester dehydratase, animal type: HTD2.
16) trans-Dec-2-enoyl-[acp] => Decanoyl-[acp]. Decanoyl-[acp] + NADP+ <=> trans-Dec-2-enoyl-[acp] + NADPH + H+ (R04962, EC 2.3.1.85, 1.3.1.-). Catalysed by fatty acid synthase, animal type: FASN; mitochondrial enoyl-[acyl-carrier protein] reductase / trans-2-enoyl-CoA reductase: MECR.
17) Decanoyl-[acp] + Malonyl-[acyl-carrier protein] => 3-Oxododecanoyl-[acp]. Decanoyl-[acp] + Malonyl-[acyl-carrier protein] <=> 3-Oxododecanoyl-[acp] + CO2 + Acyl-carrier protein (R04963, EC 2.3.1.179, 2.3.1.85). Catalysed by fatty acid synthase, animal type: FASN; 3-oxoacyl-[acyl-carrier-protein] synthase II: OXSM.
18) 3-Oxododecanoyl-[acp] => (3R)-3-Hydroxydodecanoyl-[acyl-carrier protein]. (3R)-3-Hydroxydodecanoyl-[acyl-carrier protein] + NADP+ <=> 3-Oxododecanoyl-[acp] + NADPH + H+ (R04964, EC 2.3.1.85). Catalysed by fatty acid synthase, animal type: FASN.
19) (3R)-3-Hydroxydodecanoyl-[acyl-carrier protein] => trans-Dodec-2-enoyl-[acp]. (3R)-3-Hydroxydodecanoyl-[acyl-carrier protein] <=> trans-Dodec-2-enoyl-[acp] + H2O (R04965, EC 2.3.1.85, 4.2.1.-). Catalysed by fatty acid synthase, animal type: FASN; 3-hydroxyacyl-thioester dehydratase, animal type: HTD2.
20) trans-Dodec-2-enoyl-[acp] => Dodecanoyl-[acyl-carrier protein]. Dodecanoyl-[acyl-carrier protein] + NADP+ <=> trans-Dodec-2-enoyl-[acp] + NADPH + H+ (R04725, EC 2.3.1.85, 1.3.1.-). Catalysed by fatty acid synthase, animal type: FASN; mitochondrial enoyl-[acyl-carrier protein] reductase / trans-2-enoyl-CoA reductase: MECR.
21) Dodecanoyl-[acyl-carrier protein] + Malonyl-[acyl-carrier protein] => 3-Oxotetradecanoyl-[acp]. Dodecanoyl-[acyl-carrier protein] + Malonyl-[acyl-carrier protein] <=> 3-Oxotetradecanoyl-[acp] + CO2 + Acyl-carrier protein (R04726, EC 2.3.1.179, 2.3.1.85). Catalysed by fatty acid synthase, animal type: FASN; 3-oxoacyl-[acyl-carrier-protein] synthase II: OXSM.
22) 3-Oxotetradecanoyl-[acp] => (3R)-3-Hydroxytetradecanoyl-[acyl-carrier protein]. (3R)-3-Hydroxytetradecanoyl-[acyl-carrier protein] + NADP+ <=> 3-Oxotetradecanoyl-[acp] + NADPH + H+ (R04566, EC 2.3.1.85). Catalysed by fatty acid synthase, animal type: FASN.
23) (3R)-3-Hydroxytetradecanoyl-[acyl-carrier protein] => trans-Tetradec-2-enoyl-[acp]. (3R)-3-Hydroxytetradecanoyl-[acyl-carrier protein] <=> trans-Tetradec-2-enoyl-[acp] + H2O (R04568, EC 2.3.1.85, 4.2.1.-). Catalysed by fatty acid synthase, animal type: FASN; 3-hydroxyacyl-thioester dehydratase, animal type: HTD2.
24) trans-Tetradec-2-enoyl-[acp] => Tetradecanoyl-[acp]. Tetradecanoyl-[acp] + NADP+ <=> trans-Tetradec-2-enoyl-[acp] + NADPH + H+ (R04967, EC 2.3.1.85, 1.3.1.-). Catalysed by fatty acid synthase, animal type: FASN; mitochondrial enoyl-[acyl-carrier protein] reductase / trans-2-enoyl-CoA reductase: MECR.
25) Tetradecanoyl-[acp] + Malonyl-[acyl-carrier protein] => 3-Oxohexadecanoyl-[acp]. Tetradecanoyl-[acp] + Malonyl-[acyl-carrier protein] <=> 3-Oxohexadecanoyl-[acp] + CO2 + Acyl-carrier protein (R04968, EC 2.3.1.179, 2.3.1.85). Catalysed by fatty acid synthase, animal type: FASN; 3-oxoacyl-[acyl-carrier-protein] synthase II: OXSM.
26) 3-Oxohexadecanoyl-[acp] => (3R)-3-Hydroxypalmitoyl-[acyl-carrier protein]. (3R)-3-Hydroxypalmitoyl-[acyl-carrier protein] + NADP+ <=> 3-Oxohexadecanoyl-[acp] + NADPH + H+ (R04543, EC 2.3.1.85). Catalysed by fatty acid synthase, animal type: FASN.
27) (3R)-3-Hydroxypalmitoyl-[acyl-carrier protein] => trans-Hexadec-2-enoyl-[acp]. (3R)-3-Hydroxypalmitoyl-[acyl-carrier protein] <=> trans-Hexadec-2-enoyl-[acp] + H2O (R04544, EC 2.3.1.85, 4.2.1.-). Catalysed by fatty acid synthase, animal type: FASN; 3-hydroxyacyl-thioester dehydratase, animal type: HTD2.
28) trans-Hexadec-2-enoyl-[acp] => Hexadecanoyl-[acp]. Hexadecanoyl-[acp] + NADP+ <=> trans-Hexadec-2-enoyl-[acp] + NADPH + H+ (R04970, EC 2.3.1.85, 1.3.1.-). Catalysed by fatty acid synthase, animal type: FASN; mitochondrial enoyl-[acyl-carrier protein] reductase / trans-2-enoyl-CoA reductase: MECR.

[beta-Oxidation (module M00087, complete in this genome)]
1) Palmitoyl-CoA => trans-Hexadec-2-enoyl-CoA. Palmitoyl-CoA + FAD <=> trans-Hexadec-2-enoyl-CoA + FADH2 (R01279, EC 1.3.3.6, 1.3.8.7, 1.3.8.8). Catalysed by acyl-CoA oxidase: ACOX3 (128974790), ACOX1 (128976419); acyl-CoA dehydrogenase: ACADM (128976775); long-chain-acyl-CoA dehydrogenase: ACADL (128980510).
2) trans-Hexadec-2-enoyl-CoA <=> (S)-3-Hydroxyhexadecanoyl-CoA. (S)-3-Hydroxyhexadecanoyl-CoA <=> trans-Hexadec-2-enoyl-CoA + H2O (R04738, EC 4.2.1.17). Catalysed by enoyl-CoA hydratase / 3-hydroxyacyl-CoA dehydrogenase / 3,2-trans-enoyl-CoA isomerase: EHHADH (128970778); enoyl-CoA hydratase / long-chain 3-hydroxyacyl-CoA dehydrogenase: HADHA (128968828).
3) (S)-3-Hydroxyhexadecanoyl-CoA <=> 3-Oxopalmitoyl-CoA. (S)-3-Hydroxyhexadecanoyl-CoA + NAD+ <=> 3-Oxopalmitoyl-CoA + NADH + H+ (R04737, EC 1.1.1.211, 1.1.1.35). Catalysed by 3-hydroxyacyl-CoA dehydrogenase: HADH (128968434); enoyl-CoA hydratase / 3-hydroxyacyl-CoA dehydrogenase / 3,2-trans-enoyl-CoA isomerase: EHHADH; enoyl-CoA hydratase / long-chain 3-hydroxyacyl-CoA dehydrogenase: HADHA.
4) 3-Oxopalmitoyl-CoA <=> Tetradecanoyl-CoA + Acetyl-CoA. Tetradecanoyl-CoA + Acetyl-CoA <=> CoA + 3-Oxopalmitoyl-CoA (R03991, EC 2.3.1.16). Catalysed by acetyl-CoA acyltransferase 2: ACAA2 (128979443); acetyl-CoA acyltransferase: HADHB (128968871); acetyl-CoA acyltransferase 1: ACAA1 (128973686).
5) Tetradecanoyl-CoA => trans-Tetradec-2-enoyl-CoA. Tetradecanoyl-CoA + FAD <=> trans-Tetradec-2-enoyl-CoA + FADH2 (R03990, EC 1.3.3.6, 1.3.8.7, 1.3.8.8). Catalysed by acyl-CoA oxidase: ACOX3, ACOX1; acyl-CoA dehydrogenase: ACADM; long-chain-acyl-CoA dehydrogenase: ACADL.
6) trans-Tetradec-2-enoyl-CoA <=> (S)-3-Hydroxytetradecanoyl-CoA. (S)-3-Hydroxytetradecanoyl-CoA <=> trans-Tetradec-2-enoyl-CoA + H2O (R04740, EC 4.2.1.17). Catalysed by enoyl-CoA hydratase / 3-hydroxyacyl-CoA dehydrogenase / 3,2-trans-enoyl-CoA isomerase: EHHADH; enoyl-CoA hydratase / long-chain 3-hydroxyacyl-CoA dehydrogenase: HADHA.
7) (S)-3-Hydroxytetradecanoyl-CoA <=> 3-Oxotetradecanoyl-CoA. (S)-3-Hydroxytetradecanoyl-CoA + NAD+ <=> 3-Oxotetradecanoyl-CoA + NADH (R04739, EC 1.1.1.211, 1.1.1.35). Catalysed by 3-hydroxyacyl-CoA dehydrogenase: HADH; enoyl-CoA hydratase / 3-hydroxyacyl-CoA dehydrogenase / 3,2-trans-enoyl-CoA isomerase: EHHADH; enoyl-CoA hydratase / long-chain 3-hydroxyacyl-CoA dehydrogenase: HADHA.
8) 3-Oxotetradecanoyl-CoA <=> Lauroyl-CoA + Acetyl-CoA. Lauroyl-CoA + Acetyl-CoA <=> CoA + 3-Oxotetradecanoyl-CoA (R03858, EC 2.3.1.16). Catalysed by acetyl-CoA acyltransferase 2: ACAA2; acetyl-CoA acyltransferase: HADHB; acetyl-CoA acyltransferase 1: ACAA1.
9) Lauroyl-CoA => 2-trans-Dodecenoyl-CoA. Lauroyl-CoA + FAD <=> 2-trans-Dodecenoyl-CoA + FADH2 (R03857, EC 1.3.3.6, 1.3.8.7, 1.3.8.8). Catalysed by acyl-CoA oxidase: ACOX3, ACOX1; acyl-CoA dehydrogenase: ACADM; long-chain-acyl-CoA dehydrogenase: ACADL.
10) 2-trans-Dodecenoyl-CoA <=> (S)-3-Hydroxydodecanoyl-CoA. (S)-3-Hydroxydodecanoyl-CoA <=> 2-trans-Dodecenoyl-CoA + H2O (R04170, EC 4.2.1.17). Catalysed by enoyl-CoA hydratase / 3-hydroxyacyl-CoA dehydrogenase / 3,2-trans-enoyl-CoA isomerase: EHHADH; enoyl-CoA hydratase / long-chain 3-hydroxyacyl-CoA dehydrogenase: HADHA.
11) (S)-3-Hydroxydodecanoyl-CoA <=> 3-Oxododecanoyl-CoA. (S)-3-Hydroxydodecanoyl-CoA + NAD+ <=> 3-Oxododecanoyl-CoA + NADH + H+ (R04741, EC 1.1.1.211, 1.1.1.35). Catalysed by 3-hydroxyacyl-CoA dehydrogenase: HADH; enoyl-CoA hydratase / 3-hydroxyacyl-CoA dehydrogenase / 3,2-trans-enoyl-CoA isomerase: EHHADH; enoyl-CoA hydratase / long-chain 3-hydroxyacyl-CoA dehydrogenase: HADHA.
12) 3-Oxododecanoyl-CoA <=> Decanoyl-CoA + Acetyl-CoA. Decanoyl-CoA + Acetyl-CoA <=> CoA + 3-Oxododecanoyl-CoA (R04742, EC 2.3.1.16). Catalysed by acetyl-CoA acyltransferase 2: ACAA2; acetyl-CoA acyltransferase: HADHB; acetyl-CoA acyltransferase 1: ACAA1.
13) Decanoyl-CoA => trans-Dec-2-enoyl-CoA. Decanoyl-CoA + FAD <=> trans-Dec-2-enoyl-CoA + FADH2 (R04754, EC 1.3.3.6, 1.3.8.7, 1.3.8.8). Catalysed by acyl-CoA oxidase: ACOX3, ACOX1; acyl-CoA dehydrogenase: ACADM; long-chain-acyl-CoA dehydrogenase: ACADL.
14) trans-Dec-2-enoyl-CoA <=> (S)-Hydroxydecanoyl-CoA. (S)-Hydroxydecanoyl-CoA <=> trans-Dec-2-enoyl-CoA + H2O (R04744, EC 4.2.1.17). Catalysed by enoyl-CoA hydratase / 3-hydroxyacyl-CoA dehydrogenase / 3,2-trans-enoyl-CoA isomerase: EHHADH; enoyl-CoA hydratase / long-chain 3-hydroxyacyl-CoA dehydrogenase: HADHA.
15) (S)-Hydroxydecanoyl-CoA <=> 3-Oxodecanoyl-CoA. (S)-Hydroxydecanoyl-CoA + NAD+ <=> 3-Oxodecanoyl-CoA + NADH + H+ (R04743, EC 1.1.1.211, 1.1.1.35). Catalysed by 3-hydroxyacyl-CoA dehydrogenase: HADH; enoyl-CoA hydratase / 3-hydroxyacyl-CoA dehydrogenase / 3,2-trans-enoyl-CoA isomerase: EHHADH; enoyl-CoA hydratase / long-chain 3-hydroxyacyl-CoA dehydrogenase: HADHA.
16) 3-Oxodecanoyl-CoA <=> Octanoyl-CoA + Acetyl-CoA. Octanoyl-CoA + Acetyl-CoA <=> CoA + 3-Oxodecanoyl-CoA (R03778, EC 2.3.1.16). Catalysed by acetyl-CoA acyltransferase 2: ACAA2; acetyl-CoA acyltransferase: HADHB; acetyl-CoA acyltransferase 1: ACAA1.
17) Octanoyl-CoA => trans-Oct-2-enoyl-CoA. Octanoyl-CoA + FAD <=> trans-Oct-2-enoyl-CoA + FADH2 (R03777, EC 1.3.3.6, 1.3.8.7, 1.3.8.8). Catalysed by acyl-CoA oxidase: ACOX3, ACOX1; acyl-CoA dehydrogenase: ACADM; long-chain-acyl-CoA dehydrogenase: ACADL.
18) trans-Oct-2-enoyl-CoA <=> (S)-3-Hydroxyoctanoyl-CoA. (S)-3-Hydroxyoctanoyl-CoA <=> trans-Oct-2-enoyl-CoA + H2O (R04746, EC 4.2.1.17). Catalysed by enoyl-CoA hydratase / 3-hydroxyacyl-CoA dehydrogenase / 3,2-trans-enoyl-CoA isomerase: EHHADH; enoyl-CoA hydratase / long-chain 3-hydroxyacyl-CoA dehydrogenase: HADHA.
19) (S)-3-Hydroxyoctanoyl-CoA <=> 3-Oxooctanoyl-CoA. (S)-3-Hydroxyoctanoyl-CoA + NAD+ <=> 3-Oxooctanoyl-CoA + NADH + H+ (R04745, EC 1.1.1.211, 1.1.1.35). Catalysed by 3-hydroxyacyl-CoA dehydrogenase: HADH; enoyl-CoA hydratase / 3-hydroxyacyl-CoA dehydrogenase / 3,2-trans-enoyl-CoA isomerase: EHHADH; enoyl-CoA hydratase / long-chain 3-hydroxyacyl-CoA dehydrogenase: HADHA.
20) 3-Oxooctanoyl-CoA <=> Hexanoyl-CoA + Acetyl-CoA. Hexanoyl-CoA + Acetyl-CoA <=> CoA + 3-Oxooctanoyl-CoA (R04747, EC 2.3.1.16). Catalysed by acetyl-CoA acyltransferase 2: ACAA2; acetyl-CoA acyltransferase: HADHB; acetyl-CoA acyltransferase 1: ACAA1.
21) Hexanoyl-CoA => trans-Hex-2-enoyl-CoA. Hexanoyl-CoA + FAD <=> trans-Hex-2-enoyl-CoA + FADH2 (R04751, EC 1.3.3.6, 1.3.8.1, 1.3.8.5, 1.3.8.7, 1.3.8.8). Catalysed by acyl-CoA oxidase: ACOX3, ACOX1; butyryl-CoA dehydrogenase: ACADS (128975831); acyl-CoA dehydrogenase: ACADM; long-chain-acyl-CoA dehydrogenase: ACADL; short-chain 2-methylacyl-CoA dehydrogenase: ACADSB (128967907).
22) trans-Hex-2-enoyl-CoA <=> (S)-Hydroxyhexanoyl-CoA. (S)-Hydroxyhexanoyl-CoA <=> trans-Hex-2-enoyl-CoA + H2O (R04749, EC 4.2.1.17). Catalysed by enoyl-CoA hydratase / 3-hydroxyacyl-CoA dehydrogenase / 3,2-trans-enoyl-CoA isomerase: EHHADH; enoyl-CoA hydratase / long-chain 3-hydroxyacyl-CoA dehydrogenase: HADHA.
23) (S)-Hydroxyhexanoyl-CoA <=> 3-Oxohexanoyl-CoA. (S)-Hydroxyhexanoyl-CoA + NAD+ <=> 3-Oxohexanoyl-CoA + NADH + H+ (R04748, EC 1.1.1.211, 1.1.1.35). Catalysed by 3-hydroxyacyl-CoA dehydrogenase: HADH; enoyl-CoA hydratase / 3-hydroxyacyl-CoA dehydrogenase / 3,2-trans-enoyl-CoA isomerase: EHHADH; enoyl-CoA hydratase / long-chain 3-hydroxyacyl-CoA dehydrogenase: HADHA.
24) 3-Oxohexanoyl-CoA <=> Butanoyl-CoA + Acetyl-CoA. Acetyl-CoA + Butanoyl-CoA <=> CoA + 3-Oxohexanoyl-CoA (R01177, EC 2.3.1.16, 2.3.1.9). Catalysed by acetyl-CoA C-acetyltransferase: ACAT2 (128977918), ACAT1 (128981422); acetyl-CoA acyltransferase 2: ACAA2; acetyl-CoA acyltransferase: HADHB; acetyl-CoA acyltransferase 1: ACAA1.
25) Butanoyl-CoA <=> Crotonoyl-CoA. Butanoyl-CoA + FAD <=> FADH2 + Crotonoyl-CoA (R01175, EC 1.3.3.6, 1.3.8.1, 1.3.8.7). Catalysed by acyl-CoA oxidase: ACOX3, ACOX1; butyryl-CoA dehydrogenase: ACADS; acyl-CoA dehydrogenase: ACADM; short-chain 2-methylacyl-CoA dehydrogenase: ACADSB.
26) Crotonoyl-CoA <=> (S)-3-Hydroxybutanoyl-CoA. (S)-3-Hydroxybutanoyl-CoA <=> Crotonoyl-CoA + H2O (R03026, EC 4.2.1.17). Catalysed by enoyl-CoA hydratase / 3-hydroxyacyl-CoA dehydrogenase / 3,2-trans-enoyl-CoA isomerase: EHHADH; enoyl-CoA hydratase / long-chain 3-hydroxyacyl-CoA dehydrogenase: HADHA.
27) (S)-3-Hydroxybutanoyl-CoA <=> Acetoacetyl-CoA. (S)-3-Hydroxybutanoyl-CoA + NAD+ <=> Acetoacetyl-CoA + NADH + H+ (R01975, EC 1.1.1.35). Catalysed by 3-hydroxyacyl-CoA dehydrogenase: HADH; enoyl-CoA hydratase / 3-hydroxyacyl-CoA dehydrogenase / 3,2-trans-enoyl-CoA isomerase: EHHADH.
28) Acetoacetyl-CoA <=> Acetyl-CoA. 2 Acetyl-CoA <=> CoA + Acetoacetyl-CoA (R00238, EC 2.3.1.16, 2.3.1.9). Catalysed by acetyl-CoA C-acetyltransferase: ACAT2, ACAT1; acetyl-CoA acyltransferase 2: ACAA2; acetyl-CoA acyltransferase: HADHB; acetyl-CoA acyltransferase 1: ACAA1.

[Fatty acid elongation in mitochondria (module M00085, complete in this genome)]
1) Acyl-CoA + Acetyl-CoA => 3-Oxoacyl-CoA. Acyl-CoA + Acetyl-CoA <=> CoA + 3-Oxoacyl-CoA (R00391, EC 2.3.1.16). Catalysed by acetyl-CoA acyltransferase 2: ACAA2; acetyl-CoA acyltransferase: HADHB.
2) 3-Oxoacyl-CoA => (3S)-3-Hydroxyacyl-CoA. (3S)-3-Hydroxyacyl-CoA + NAD+ <=> 3-Oxoacyl-CoA + NADH + H+ (R01778, EC 1.1.1.211, 1.1.1.35). Catalysed by 3-hydroxyacyl-CoA dehydrogenase: HADH; enoyl-CoA hydratase / long-chain 3-hydroxyacyl-CoA dehydrogenase: HADHA.
3) (3S)-3-Hydroxyacyl-CoA => trans-2,3-Dehydroacyl-CoA. (3S)-3-Hydroxyacyl-CoA <=> trans-2,3-Dehydroacyl-CoA + H2O (R02685, EC 4.2.1.17). Catalysed by enoyl-CoA hydratase / long-chain 3-hydroxyacyl-CoA dehydrogenase: HADHA.
4) trans-2,3-Dehydroacyl-CoA => Acyl-CoA. Acyl-CoA + NADP+ <=> trans-2,3-Dehydroacyl-CoA + NADPH + H+ (R07162, EC 1.3.1.38). Catalysed by mitochondrial enoyl-[acyl-carrier protein] reductase / trans-2-enoyl-CoA reductase: MECR.
5) From the substrate of step 1: Butanoyl-CoA + Acetyl-CoA <=> 3-Oxohexanoyl-CoA. Reaction R01177 (ACAT2, ACAT1, ACAA2, HADHB, ACAA1), as in step 24 of module M00087.
6) 3-Oxohexanoyl-CoA <=> (S)-Hydroxyhexanoyl-CoA. Reaction R04748 (HADH, EHHADH, HADHA), as in step 23 of module M00087.
7) (S)-Hydroxyhexanoyl-CoA <=> trans-Hex-2-enoyl-CoA. Reaction R04749 (EHHADH, HADHA), as in step 22 of module M00087.
8) trans-Hex-2-enoyl-CoA => Hexanoyl-CoA. trans-Hex-2-enoyl-CoA + NADPH + H+ <=> Hexanoyl-CoA + NADP+ (R06985, EC 1.3.1.38). Catalysed by mitochondrial enoyl-[acyl-carrier protein] reductase / trans-2-enoyl-CoA reductase: MECR.
9) Hexanoyl-CoA + Acetyl-CoA <=> 3-Oxooctanoyl-CoA. Reaction R04747 (ACAA2, HADHB, ACAA1), as in step 20 of module M00087.
10) 3-Oxooctanoyl-CoA <=> (S)-3-Hydroxyoctanoyl-CoA. Reaction R04745 (HADH, EHHADH, HADHA), as in step 19 of module M00087.
11) (S)-3-Hydroxyoctanoyl-CoA <=> trans-Oct-2-enoyl-CoA. Reaction R04746 (EHHADH, HADHA), as in step 18 of module M00087.
12) trans-Oct-2-enoyl-CoA => Octanoyl-CoA. Octanoyl-CoA + NADP+ <=> trans-Oct-2-enoyl-CoA + NADPH + H+ (R03776, EC 1.3.1.38). Catalysed by mitochondrial enoyl-[acyl-carrier protein] reductase / trans-2-enoyl-CoA reductase: MECR.
13) Octanoyl-CoA + Acetyl-CoA <=> 3-Oxodecanoyl-CoA. Reaction R03778 (ACAA2, HADHB, ACAA1), as in step 16 of module M00087.
14) 3-Oxodecanoyl-CoA <=> (S)-Hydroxydecanoyl-CoA. Reaction R04743 (HADH, EHHADH, HADHA), as in step 15 of module M00087.
15) (S)-Hydroxydecanoyl-CoA <=> trans-Dec-2-enoyl-CoA. Reaction R04744 (EHHADH, HADHA), as in step 14 of module M00087.
16) trans-Dec-2-enoyl-CoA => Decanoyl-CoA. Decanoyl-CoA + NADP+ <=> trans-Dec-2-enoyl-CoA + NADPH + H+ (R04753, EC 1.3.1.38). Catalysed by mitochondrial enoyl-[acyl-carrier protein] reductase / trans-2-enoyl-CoA reductase: MECR.
17) Decanoyl-CoA + Acetyl-CoA <=> 3-Oxododecanoyl-CoA. Reaction R04742 (ACAA2, HADHB, ACAA1), as in step 12 of module M00087.
18) 3-Oxododecanoyl-CoA <=> (S)-3-Hydroxydodecanoyl-CoA. Reaction R04741 (HADH, EHHADH, HADHA), as in step 11 of module M00087.
19) (S)-3-Hydroxydodecanoyl-CoA <=> 2-trans-Dodecenoyl-CoA. Reaction R04170 (EHHADH, HADHA), as in step 10 of module M00087.
20) 2-trans-Dodecenoyl-CoA => Lauroyl-CoA. Lauroyl-CoA + NADP+ <=> 2-trans-Dodecenoyl-CoA + NADPH + H+ (R03856, EC 1.3.1.38). Catalysed by mitochondrial enoyl-[acyl-carrier protein] reductase / trans-2-enoyl-CoA reductase: MECR.
21) Lauroyl-CoA + Acetyl-CoA <=> 3-Oxotetradecanoyl-CoA. Reaction R03858 (ACAA2, HADHB, ACAA1), as in step 8 of module M00087.
22) 3-Oxotetradecanoyl-CoA <=> (S)-3-Hydroxytetradecanoyl-CoA. Reaction R04739 (HADH, EHHADH, HADHA), as in step 7 of module M00087.
23) (S)-3-Hydroxytetradecanoyl-CoA <=> trans-Tetradec-2-enoyl-CoA. Reaction R04740 (EHHADH, HADHA), as in step 6 of module M00087.
24) trans-Tetradec-2-enoyl-CoA => Tetradecanoyl-CoA. Tetradecanoyl-CoA + NADP+ <=> trans-Tetradec-2-enoyl-CoA + NADPH + H+ (R03989, EC 1.3.1.38). Catalysed by mitochondrial enoyl-[acyl-carrier protein] reductase / trans-2-enoyl-CoA reductase: MECR.
25) Tetradecanoyl-CoA + Acetyl-CoA <=> 3-Oxopalmitoyl-CoA. Reaction R03991 (ACAA2, HADHB, ACAA1), as in step 4 of module M00087.
26) 3-Oxopalmitoyl-CoA <=> (S)-3-Hydroxyhexadecanoyl-CoA. Reaction R04737 (HADH, EHHADH, HADHA), as in step 3 of module M00087.
27) (S)-3-Hydroxyhexadecanoyl-CoA <=> trans-Hexadec-2-enoyl-CoA. Reaction R04738 (EHHADH, HADHA), as in step 2 of module M00087.
28) trans-Hexadec-2-enoyl-CoA => Palmitoyl-CoA. Palmitoyl-CoA + NADP+ <=> trans-Hexadec-2-enoyl-CoA + NADPH + H+ (R01278, EC 1.3.1.38). Catalysed by mitochondrial enoyl-[acyl-carrier protein] reductase / trans-2-enoyl-CoA reductase: MECR.

[Fatty acid biosynthesis, initiation (module M00082, complete in this genome)]
1) Acetyl-CoA => Malonyl-CoA. ATP + Acetyl-CoA + HCO3- <=> ADP + Orthophosphate + Malonyl-CoA (R00742, EC 6.4.1.2). Catalysed by acetyl-CoA carboxylase / biotin carboxylase 1: ACACA (128976786).
2) Malonyl-CoA => Malonyl-[acyl-carrier protein]. Malonyl-CoA + Acyl-carrier protein <=> CoA + Malonyl-[acyl-carrier protein] (R01626, EC 2.3.1.85). Catalysed by fatty acid synthase, animal type: FASN.
3) From the substrate of step 1: Acetyl-CoA => Acetyl-[acyl-carrier protein]. Acetyl-CoA + Acyl-carrier protein <=> CoA + Acetyl-[acyl-carrier protein] (R01624, EC 2.3.1.85). Catalysed by fatty acid synthase, animal type: FASN.
4) Acetyl-[acyl-carrier protein] + Malonyl-[acyl-carrier protein] => Acetoacetyl-[acp]. Reaction R04355 (FASN, OXSM), as in step 1 of module M00083.

[beta-Oxidation, peroxisome, VLCFA (module M00861, partly present)]
1) (6Z,9Z,12Z,15Z,18Z,21Z)-Tetracosahexaenoyl-CoA => (2E,6Z,9Z,12Z,15Z,18Z,21Z)-Tetracosaheptaenoyl-CoA. (6Z,9Z,12Z,15Z,18Z,21Z)-Tetracosahexaenoyl-CoA + Oxygen <=> (2E,6Z,9Z,12Z,15Z,18Z,21Z)-Tetracosaheptaenoyl-CoA + Hydrogen peroxide (R07934, EC 1.3.3.6). Catalysed by acyl-CoA oxidase: ACOX3, ACOX1.
2) (2E,6Z,9Z,12Z,15Z,18Z,21Z)-Tetracosaheptaenoyl-CoA => (3R,6Z,9Z,12Z,15Z,18Z,21Z)-3-Hydroxytetracosahexaenoyl-CoA. Reaction R07935.
3) (3R,6Z,9Z,12Z,15Z,18Z,21Z)-3-Hydroxytetracosahexaenoyl-CoA => (6Z,9Z,12Z,15Z,18Z,21Z)-3-Oxotetracosahexaenoyl-CoA. Reaction R07936.
4) (6Z,9Z,12Z,15Z,18Z,21Z)-3-Oxotetracosahexaenoyl-CoA => (4Z,7Z,10Z,13Z,16Z,19Z)-Docosahexaenoyl-CoA. (4Z,7Z,10Z,13Z,16Z,19Z)-Docosahexaenoyl-CoA + Acetyl-CoA <=> CoA + (6Z,9Z,12Z,15Z,18Z,21Z)-3-Oxotetracosahexaenoyl-CoA (R07937, EC 2.3.1.16, 2.3.1.176). Catalysed by acetyl-CoA acyltransferase 1: ACAA1; sterol carrier protein 2: SCP2 (128969715).
5) New starting compound: (6Z,9Z,12Z,15Z,18Z)-Tetracosapentaenoyl-CoA => (2E,6Z,9Z,12Z,15Z,18Z)-Tetracosahexaenoyl-CoA. (6Z,9Z,12Z,15Z,18Z)-Tetracosapentaenoyl-CoA + Oxygen <=> (2E,6Z,9Z,12Z,15Z,18Z)-Tetracosahexaenoyl-CoA + Hydrogen peroxide (R07950, EC 1.3.3.6). Catalysed by acyl-CoA oxidase: ACOX3, ACOX1.
6) (2E,6Z,9Z,12Z,15Z,18Z)-Tetracosahexaenoyl-CoA => (3R,6Z,9Z,12Z,15Z,18Z)-3-Hydroxytetracosapentaenoyl-CoA. Reaction R07951.
7) (3R,6Z,9Z,12Z,15Z,18Z)-3-Hydroxytetracosapentaenoyl-CoA => (6Z,9Z,12Z,15Z,18Z)-3-Oxotetracosapentaenoyl-CoA. Reaction R07952.
8) (6Z,9Z,12Z,15Z,18Z)-3-Oxotetracosapentaenoyl-CoA => (4Z,7Z,10Z,13Z,16Z)-Docosapentaenoyl-CoA. (4Z,7Z,10Z,13Z,16Z)-Docosapentaenoyl-CoA + Acetyl-CoA <=> CoA + (6Z,9Z,12Z,15Z,18Z)-3-Oxotetracosapentaenoyl-CoA (R07953, EC 2.3.1.16, 2.3.1.176). Catalysed by acetyl-CoA acyltransferase 1: ACAA1; sterol carrier protein 2: SCP2.

[Further reactions]
Hexadecanoic acid => Palmitoyl-CoA. ATP + Hexadecanoic acid + CoA <=> AMP + Palmitoyl-CoA + Diphosphate (R01280, EC 6.2.1.3). Catalysed by long-chain-fatty-acid---CoA ligase: ACSL5 (128968226), ACSL1 (128968527), ACSL3 (128970642), ACSL4 (128972715), ACSL6 (128973121).
Hexadecanoyl-[acp] => Hexadecanoic acid. Hexadecanoyl-[acp] + H2O <=> Acyl-carrier protein + Hexadecanoic acid (R01706, EC 2.3.1.85). Catalysed by fatty acid synthase, animal type: FASN.
Hexadecanoyl-[acp] => 3-Oxostearoyl-[acp]. Hexadecanoyl-[acp] + Malonyl-[acyl-carrier protein] <=> 3-Oxostearoyl-[acp] + Acyl-carrier protein + CO2 (R07762, EC 2.3.1.179). Catalysed by 3-oxoacyl-[acyl-carrier-protein] synthase II: OXSM.
Palmitoyl-CoA => Hexadecanoic acid. Palmitoyl-CoA + H2O <=> CoA + Hexadecanoic acid (R01274, EC 3.1.2.22). Catalysed by palmitoyl-protein thioesterase: PPT1 (128977768).
3-Hydroxyoctadecanoyl-CoA => (2E)-Octadecenoyl-CoA. 3-Hydroxyoctadecanoyl-CoA <=> (2E)-Octadecenoyl-CoA + H2O (R07760, EC 4.2.1.134). Catalysed by very-long-chain (3R)-3-hydroxyacyl-CoA dehydratase: HACD2 (128967126), HACD3 (128972071), HACD1 (128973682), HACD4 (128979653).
(2E)-Octadecenoyl-CoA => Stearoyl-CoA. (2E)-Octadecenoyl-CoA + NADPH + H+ <=> Stearoyl-CoA + NADP+ (R07761, EC 1.3.1.93). Catalysed by very-long-chain enoyl-CoA reductase: TECR (128969429).
Links Stearoyl-CoA and Oleoyl-CoA. Stearoyl-CoA + 2 Ferrocytochrome b5 + Oxygen + 2 H+ <=> Oleoyl-CoA + 2 Ferricytochrome b5 + 2 H2O (R02222, EC 1.14.19.1). Catalysed by stearoyl-CoA desaturase (Delta-9 desaturase): SCD (128967816), SCD5 (128975383).
Linoleoyl-CoA => gamma-Linolenoyl-CoA. Linoleoyl-CoA + 2 Ferrocytochrome b5 + Oxygen + 2 H+ <=> gamma-Linolenoyl-CoA + 2 Ferricytochrome b5 + 2 H2O (R03814, EC 1.14.19.3). Catalysed by acyl-CoA 6-desaturase (Delta-6 desaturase): FADS2 (128973976).
(9Z,12Z,15Z)-Octadecatrienoyl-CoA => (6Z,9Z,12Z,15Z)-Octadecatetraenoyl-CoA. (9Z,12Z,15Z)-Octadecatrienoyl-CoA + 2 Ferrocytochrome b5 + Oxygen + 2 H+ <=> (6Z,9Z,12Z,15Z)-Octadecatetraenoyl-CoA + 2 Ferricytochrome b5 + 2 H2O (R07933, EC 1.14.19.3). Catalysed by acyl-CoA 6-desaturase (Delta-6 desaturase): FADS2.
Oleoyl-CoA => (6Z,9Z)-Octadecadienoyl-CoA. Oleoyl-CoA + 2 Ferrocytochrome b5 + Oxygen + 2 H+ <=> (6Z,9Z)-Octadecadienoyl-CoA + 2 Ferricytochrome b5 + 2 H2O (R12167, EC 1.14.19.3). Catalysed by acyl-CoA 6-desaturase (Delta-6 desaturase): FADS2.
L-Palmitoylcarnitine => Palmitoyl-CoA. Palmitoyl-CoA + L-Carnitine <=> CoA + L-Palmitoylcarnitine (R01923, EC 2.3.1.21). Catalysed by carnitine O-palmitoyltransferase 1, liver isoform: CPT1A (128973841); carnitine O-palmitoyltransferase 2: CPT2 (128969347).
(9Z,12Z,15Z,18Z,21Z)-Tetracosapentaenoyl-CoA => (6Z,9Z,12Z,15Z,18Z,21Z)-Tetracosahexaenoyl-CoA. (9Z,12Z,15Z,18Z,21Z)-Tetracosapentaenoyl-CoA + 2 Ferrocytochrome b5 + Oxygen + 2 H+ <=> (6Z,9Z,12Z,15Z,18Z,21Z)-Tetracosahexaenoyl-CoA + 2 Ferricytochrome b5 + 2 H2O (R11110, EC 1.14.19.3). Catalysed by acyl-CoA 6-desaturase (Delta-6 desaturase): FADS2.
(9Z,12Z,15Z,18Z)-Tetracosatetraenoyl-CoA => (6Z,9Z,12Z,15Z,18Z)-Tetracosapentaenoyl-CoA. (9Z,12Z,15Z,18Z)-Tetracosatetraenoyl-CoA + 2 Ferrocytochrome b5 + Oxygen + 2 H+ <=> (6Z,9Z,12Z,15Z,18Z)-Tetracosapentaenoyl-CoA + 2 Ferricytochrome b5 + 2 H2O (R11111, EC 1.14.19.3). Catalysed by acyl-CoA 6-desaturase (Delta-6 desaturase): FADS2.
Icosenoyl-CoA => (8Z,11Z)-Icosadienoyl-CoA. Icosenoyl-CoA + 2 Ferrocytochrome b5 + Oxygen + 2 H+ <=> (8Z,11Z)-Icosadienoyl-CoA + 2 Ferricytochrome b5 + 2 H2O (R12168, EC 1.14.19.3). Catalysed by acyl-CoA 6-desaturase (Delta-6 desaturase): FADS2.
(11Z,14Z,17Z)-Icosatrienoyl-CoA => (8Z,11Z,14Z,17Z)-Icosatetraenoyl-CoA. (11Z,14Z,17Z)-Icosatrienoyl-CoA + 2 Ferrocytochrome b5 + Oxygen + 2 H+ <=> (8Z,11Z,14Z,17Z)-Icosatetraenoyl-CoA + 2 Ferricytochrome b5 + 2 H2O (R12170, EC 1.14.19.3). Catalysed by acyl-CoA 6-desaturase (Delta-6 desaturase): FADS2.
(11Z,14Z)-Icosadienoyl-CoA => 8,11,14-Eicosatrienoyl-CoA. (11Z,14Z)-Icosadienoyl-CoA + 2 Ferrocytochrome b5 + Oxygen + 2 H+ <=> 8,11,14-Eicosatrienoyl-CoA + 2 Ferricytochrome b5 + 2 H2O (R12171, EC 1.14.19.3). Catalysed by acyl-CoA 6-desaturase (Delta-6 desaturase): FADS2.

[Other genes on the map]
ELOVL5 (128968865): elongation of very long chain fatty acids protein 5 [K10244; EC 2.3.1.199]
ELOVL4 (128980642): elongation of very long chain fatty acids protein 4 [K10249; EC 2.3.1.199]
128981187: elongation of very long chain fatty acids protein 4 [K10249; EC 2.3.1.199]
ELOVL7 (128979513): elongation of very long chain fatty acids protein 7 [K10250; EC 2.3.1.199]

[Modules complete in this genome]
beta-Oxidation, acyl-CoA synthesis (M00086)
Fatty acid biosynthesis, initiation (M00082)
Fatty acid biosynthesis, elongation (M00083)
Fatty acid elongation in mitochondria (M00085)
beta-Oxidation (M00087)
